Nucleotide interconversion in Escherichia coli 09BKT078844
Subsystem of AGORA2 Escherichia coli 09BKT078844, a genome-scale metabolic model of Escherichia coli 09BKT078844, version 2.01. It holds 86 reactions and 72 genes.

1. 2,3-Cyclic UMP 3-nucleotidohydrolase, EC 3.1.4.16
   2,3-cyclic UMP(1-) + H2O -> 3-UMP(2-) + H+  (cytosol)
   Genes: BC27_RS00890

2. 2,3-Cyclic CMP 3-nucleotidohydrolase, EC 3.1.4.16
   2,3-Cyclic CMP + H2O -> 3-cmp + H+  (cytosol)
   Genes: BC27_RS00890

3. 2,3-Cyclic AMP 3-nucleotidohydrolase, EC 3.1.4.16
   2,3-Cyclic AMP + H2O -> 3-AMP(2-) + H+  (cytosol)
   Genes: BC27_RS00890

4. 2,3-Cyclic GMP 3-nucleotidohydrolase, EC 3.1.4.16
   2,3-Cyclic GMP + H2O -> 3-GMP + H+  (cytosol)
   Genes: BC27_RS00890

5. Adenylate Kinase, EC 2.7.4.3
   AMP + ATP <-> 2 ADP  (cytosol)
   Genes: 1081887.3.698_17.peg

6. Adentylate Kinase (GTP), EC 2.7.4.10, 2.7.4.4
   AMP + GTP <-> ADP + GDP  (cytosol)
   Genes: 1081887.3.698_17.peg

7. Adenylate Cyclase, EC 4.6.1.1
   ATP -> 3,5-cyclic AMP(1-) + Diphosphate  (cytosol)
   Genes: (BC27_RS06895 or WP_000281680.1 or BC27_RS03000) or (BC27_RS03000 or BC27_RS06895 or WP_000281680.1)

8. 3, 5-Cyclic-Nucleotide Phosphodiesterase, EC 3.1.4.17, 3.1.4.53
   3,5-cyclic AMP(1-) + H2O -> AMP + H+  (cytosol)
   Genes: BC27_RS06970

9. ADPribose Diphosphatase, EC 3.6.1.13
   ADPribose + H2O -> AMP + 2 H+ + alpha-D-Ribose 5-phosphate  (cytosol)
   Genes: WP_000917117.1 or BC27_RS06960

10. AMP nucleosidase, EC 3.2.2.4
   AMP + H2O -> Adenine + alpha-D-Ribose 5-phosphate  (cytosol)
   Genes: BC27_RS12530 or WP_001060244.1

11. adenine deaminase, EC 3.5.4.2
   Adenine + H2O + H+ -> Hypoxanthine + Ammonium  (cytosol)
   Genes: WP_001065705.1 or BC27_RS03650

12. hypoxanthine dehydrogenase, EC 1.17.1.4
   H2O + Hypoxanthine + NAD+ -> H+ + NADH + Xanthine  (cytosol)
   Genes: BC27_RS22640 or BC27_RS07555 or BC27_RS07550 or BC27_RS07545

13. Purine-Nucleoside Phosphorylase (Xanthosine), EC 2.4.2.-, 2.4.2.1
   phosphate + xanthosine <-> alpha-D-Ribose 1-phosphate + Xanthine  (cytosol)
   Genes: BC27_RS24245 or WP_000224877.1

14. Purine-Nucleoside Phosphorylase (Adenosine), EC 2.4.2.1
   Adenosine + phosphate <-> Adenine + alpha-D-Ribose 1-phosphate  (cytosol)
   Genes: BC27_RS24245 or WP_000224877.1

15. Ap4A hydrolase, EC 3.6.1.41
   P(1),P(4)-bis(5-adenosyl) tetraphosphate(4-) + H2O -> 2 ADP + 2 H+  (cytosol)
   Genes: BC27_RS23910

16. 3, 5-Bisphosphate Nucleotidase, EC 3.1.3.7, 3.1.3.97
   H2O + adenosine 3,5-bismonophosphate(4-) -> AMP + phosphate  (cytosol)
   Genes: BC27_RS00885

17. 3,5-Cyclic-nucleotide 5-nucleotidohydrolase
   3,5-Cyclic nucleotide + H2O <-> Nucleoside 5-phosphate  (cytosol)
   Genes: BC27_RS06970

18. ATPcytidine 5-Phosphotransferase, EC 2.7.1.213, 2.7.1.48
   ATP + Cytidine -> ADP + CMP + H+  (cytosol)
   Genes: BC27_RS11885 or WP_001295424.1 or (BC27_RS08150 or WP_000808390.1)

19. cytidine kinase (GTP), EC 2.7.1.213, 2.7.1.48
   Cytidine + GTP -> CMP + GDP + H+  (cytosol)
   Genes: BC27_RS11885 or WP_001295424.1 or (BC27_RS08150 or WP_000808390.1)

20. Cytidylate Kinase (CMP), EC 2.7.4.14, 2.7.4.25
   ATP + CMP <-> ADP + CDP  (cytosol)
   Genes: WP_000125016.1 or BC27_RS19320

21. adenylate kinase (CTP)
   AMP + CTP <-> ADP + CDP  (cytosol)
   Genes: 1081887.3.698_17.peg

22. Nucleoside-Diphosphate Kinase (ATP:CDP), EC 2.7.4.6
   ATP + CDP <-> ADP + CTP  (cytosol)
   Genes: BC27_RS09435 or WP_000963837.1

23. dCTP deaminase, EC 3.5.4.13
   CTP + H2O + H+ -> Ammonium + UTP  (cytosol)
   Genes: BC27_RS11890 or WP_001234777.1

24. CTP Synthase (NH3), EC 6.3.4.2
   ATP + Ammonium + UTP -> ADP + CTP + 2 H+ + phosphate  (cytosol)
   Genes: BC27_RS08260 or (WP_000207678.1 or BC27_RS06305)

25. ribonucleoside-triphosphate reductase (CTP), EC 1.17.4.2
   CTP + Reduced thioredoxin -> dCTP + H2O + Oxidized thioredoxin  (cytosol)
   Genes: BC27_RS00780

26. adenylate kinase (dCTP)
   AMP + dCTP <-> ADP + dCDP  (cytosol)
   Genes: 1081887.3.698_17.peg

27. Cytidylate Kinase (dCMP), EC 2.7.4.13, 2.7.4.14, 2.7.4.25
   ATP + dCMP <-> ADP + dCDP  (cytosol)
   Genes: BC27_RS19320 or WP_000125016.1

28. Nucleoside-Diphosphate Kinase (ATP:dCDP), EC 2.7.4.6
   ATP + dCDP <-> ADP + dCTP  (cytosol)
   Genes: BC27_RS09435 or WP_000963837.1

29. dCTP deaminase, EC 3.5.4.13
   dCTP + H2O + H+ -> dUTP + Ammonium  (cytosol)
   Genes: WP_001234777.1 or BC27_RS11890

30. adenylate kinase (dUTP)
   AMP + dUTP <-> ADP + dUDP  (cytosol)
   Genes: 1081887.3.698_17.peg

31. Nucleoside-Diphosphate Kinase (ATP:dUDP), EC 2.7.4.6
   ATP + dUDP <-> ADP + dUTP  (cytosol)
   Genes: BC27_RS09435 or WP_000963837.1

32. ATP:dUMP Phosphotransferase, EC 3.2.1.18
   ATP + dUMP <-> ADP + dUDP  (cytosol)
   Genes: BC27_RS01470 or WP_001301691.1 or BC27_RS03950

33. UTPcytidine 5-phosphotransferase, EC 2.7.1.48
   Cytidine + UTP -> CMP + H+ + UDP  (cytosol)
   Genes: BC27_RS11885 or WP_001295424.1 or (BC27_RS08150 or WP_000808390.1)

34. Nucleoside-Diphosphate Kinase (ATP:UDP), EC 2.7.4.6
   ATP + UDP <-> ADP + UTP  (cytosol)
   Genes: 1081887.3.3265_16.peg

35. ribonucleoside-triphosphate reductase (UTP), EC 1.17.4.2
   Reduced thioredoxin + UTP -> dUTP + H2O + Oxidized thioredoxin  (cytosol)
   Genes: BC27_RS00780

36. Uridine triphosphate:AMP phosphotransferase, EC 2.7.4.10
   AMP + UTP <-> ADP + UDP  (cytosol)
   Genes: 1081887.3.698_17.peg

37. Ribonucleoside-Diphosphate Reductase (CDP), EC 1.17.4.1
   CDP + Reduced thioredoxin -> dCDP + H2O + Oxidized thioredoxin  (cytosol)
   Genes: BC27_RS10775 or (BC27_RS08760 and BC27_RS08770 and BC27_RS08765) or BC27_RS10780

38. Deoxyguanylate Kinase (dGMP:ATP), EC 2.7.4.12, 2.7.4.13, 2.7.4.8
   ATP + dGMP <-> ADP + dGDP  (cytosol)
   Genes: (BC27_RS01470 or BC27_RS03950 or WP_001301691.1) or (WP_001301691.1 or BC27_RS03950 or BC27_RS01470)

39. adenylate kinase (dGTP)
   AMP + dGTP <-> ADP + dGDP  (cytosol)
   Genes: 1081887.3.698_17.peg

40. Nucleoside-Diphosphate Kinase (ATP:dGDP), EC 2.7.4.6
   ATP + dGDP <-> ADP + dGTP  (cytosol)
   Genes: BC27_RS09435 or WP_000963837.1

41. Nucleoside triphosphate tripolyhydrolase, EC 3.1.5.1
   dGTP + H2O -> Deoxyguanosine + triphosphate(5-)  (cytosol)
   Genes: WP_000057080.1

42. adenylate kinase (Inorganic triphosphate), EC 2.7.4.3
   AMP + triphosphate(5-) <-> ADP + Diphosphate  (cytosol)
   Genes: BC27_RS21645 or WP_001220233.1

43. Deoxyuridine Kinase (ATP:Deoxyuridine), EC 2.7.1.145, 2.7.1.21
   ATP + Deoxyuridine -> ADP + dUMP + H+  (cytosol)
   Genes: (WP_000068079.1 or BC27_RS16530) or WP_001173673.1

44. Thymidylate Synthase, EC 2.1.1.45
   dUMP + 5,10-Methylenetetrahydrofolate -> 7,8-Dihydrofolate + dTMP  (cytosol)
   Genes: 1081887.3.3573_20.peg

45. DTMP Kinase, EC 2.7.4.12, 2.7.4.13, 2.7.4.9
   ATP + dTMP -> ADP + dTDP  (cytosol)
   Genes: BC27_RS17680 or WP_001256997.1

46. adenylate kinase (dTTP)
   AMP + dTTP <-> ADP + dTDP  (cytosol)
   Genes: 1081887.3.698_17.peg

47. Nucleoside-Diphosphate Kinase (ATP:dTDP), EC 2.7.4.6
   ATP + dTDP <-> ADP + dTTP  (cytosol)
   Genes: BC27_RS09435 or WP_000963837.1

48. Deoxyuridine Phosphorylase, EC 2.4.2.1, 2.4.2.2, 2.4.2.3, 2.4.2.4
   Deoxyuridine + phosphate <-> 2-Deoxy-D-ribose 1-phosphate + uracil  (cytosol)
   Genes: BC27_RS24245 or WP_000224877.1

49. guanosine-5-triphosphate,3-diphosphate diphosphatase, EC 3.6.1.40
   Guanosine 3-diphosphate 5-triphosphate + H2O -> H+ + phosphate + Guanosine 3,5-bis(diphosphate)  (cytosol)
   Genes: BC27_RS03140 or WP_001295254.1

50. guanosine-3,5-bis(diphosphate) 3-diphosphatase, EC 3.1.7.2
   H2O + Guanosine 3,5-bis(diphosphate) -> GDP + Diphosphate  (cytosol)
   Genes: BC27_RS08245 or BC27_RS03940

51. Inosine hydrolase, EC 3.2.2.8
   H2O + Inosine -> Hypoxanthine + D-ribose  (cytosol)
   Genes: BC27_RS11095 or BC27_RS24020

52. Nucleoside-Diphosphate Kinase (ATP:GDP), EC 2.7.4.6
   ATP + GDP <-> ADP + GTP  (cytosol)
   Genes: BC27_RS09435 or WP_000963837.1

53. Nucleoside-Diphosphate Kinase (ATP:DIDP), EC 2.7.4.6
   ATP + dIDP <-> ADP + dITP(4-)  (cytosol)
   Genes: WP_000963837.1

54. ATP:nucleoside-phosphate phosphotransferase
   ATP + Nucleoside phosphate <-> ADP + Nucleoside diphosphate  (cytosol)
   Genes: BC27_RS03950 or WP_001301691.1 or BC27_RS01470

55. 5-Nucleotidase (dAMP), EC 3.1.3.5, 3.1.3.89
   dAMP(2-) + H2O -> 2-deoxyadenosine + phosphate  (cytosol)
   Genes: BC27_RS21615

56. Deoxyadenosine Deaminase, EC 3.5.4.4
   2-deoxyadenosine + H2O + H+ -> Deoxyinosine + Ammonium  (cytosol)
   Genes: WP_000567512.1 or BC27_RS14445

57. 5-Nucleotidase (AMP), EC 3.1.3.5
   AMP + H2O -> Adenosine + phosphate  (cytosol)
   Genes: BC27_RS21615

58. Adenosine Kinase, EC 2.7.1.20, 2.7.1.74
   Adenosine + ATP -> ADP + AMP + H+  (cytosol)
   Genes: BC27_RS23655 or WP_001269520.1

59. 5-Nucleotidase (dGMP), EC 3.1.3.5, 3.1.3.89
   dGMP + H2O -> Deoxyguanosine + phosphate  (cytosol)
   Genes: BC27_RS21615

60. 3, 5-Cyclic-Nucleotide Phosphodiesterase, EC 3.1.4.17, 3.1.4.35
   3,5-cyclic GMP(1-) + H2O -> GMP + H+  (cytosol)
   Genes: BC27_RS06970

61. Guanylate Kinase (GMP:ATP), EC 2.7.4.8
   ATP + GMP <-> ADP + GDP  (cytosol)
   Genes: (BC27_RS01470 or BC27_RS03950 or WP_001301691.1) or (BC27_RS03950 or WP_001301691.1 or BC27_RS01470)

62. guanylate kinase (GMPdATP), EC 2.7.4.8
   dATP + GMP <-> dADP + GDP  (cytosol)
   Genes: BC27_RS03950 or WP_001301691.1 or BC27_RS01470

63. adenylate kinase (dATP)
   AMP + dATP <-> ADP + dADP  (cytosol)
   Genes: 1081887.3.698_17.peg

64. Nucleoside-Diphosphate Kinase (ATP:dADP), EC 2.7.4.6
   ATP + dADP <-> ADP + dATP  (cytosol)
   Genes: BC27_RS09435 or WP_000963837.1

65. ATP:AMP Phosphotransferase Ec:2.7.4.11
   ATP + dAMP(2-) <-> ADP + dADP  (cytosol)
   Genes: BC27_RS21645 or WP_001220233.1

66. GMP Reductase, EC 1.7.1.7
   GMP + 2 H+ + NADPH -> IMP + NADP+ + Ammonium  (cytosol)
   Genes: 1081887.3.267.peg

67. Adenylosuccinate Synthase, EC 6.3.4.4
   L-aspartate + GTP + IMP -> N6-(1,2-Dicarboxyethyl)-AMP + GDP + 2 H+ + phosphate  (cytosol)
   Genes: 1081887.3.5072.peg

68. IMP Dehydrogenase, EC 1.1.1.205
   H2O + IMP + NAD+ -> H+ + NADH + Xanthosine 5-phosphate  (cytosol)
   Genes: 1081887.3.3254_19.peg

69. GMP Synthase, EC 6.3.5.2
   ATP + L-glutamine + H2O + Xanthosine 5-phosphate -> AMP + L-glutamate + GMP + 2 H+ + Diphosphate  (cytosol)
   Genes: 1081887.3.3255_17.peg

70. 5-Nucleotidase (GMP), EC 3.1.3.5
   GMP + H2O -> Guanosine + phosphate  (cytosol)
   Genes: BC27_RS21615

71. Guanosine ribohydrolase, EC 3.2.2.1
   Guanosine + H2O -> Guanine + D-ribose  (cytosol)
   Genes: BC27_RS11095 or BC27_RS24020

72. guanosine kinase, EC 2.7.1.73
   ATP + Guanosine -> ADP + GMP + H+  (cytosol)
   Genes: BC27_RS21630

73. Guanosine Aminohydrolase, EC 3.5.4.15
   Guanosine + H2O + H+ <-> Ammonium + xanthosine  (cytosol)
   Genes: BC27_RS12105

74. Xanthosine hydrolase, EC 3.2.2.8
   H2O + xanthosine -> D-ribose + Xanthine  (cytosol)
   Genes: BC27_RS24020 or BC27_RS11095

75. 5-Nucleotidase (XMP), EC 3.1.3.5
   H2O + Xanthosine 5-phosphate -> phosphate + xanthosine  (cytosol)
   Genes: BC27_RS21615

76. Ribonucleoside-Diphosphate Reductase (ADP), EC 1.17.4.1
   ADP + Reduced thioredoxin -> dADP + H2O + Oxidized thioredoxin  (cytosol)
   Genes: BC27_RS10775 or (BC27_RS08770 and BC27_RS08760 and BC27_RS08765) or BC27_RS10780

77. Ribonucleoside-Diphosphate Reductase (GDP), EC 1.17.4.1
   GDP + Reduced thioredoxin -> dGDP + H2O + Oxidized thioredoxin  (cytosol)
   Genes: BC27_RS10775 or (BC27_RS08765 and BC27_RS08770 and BC27_RS08760) or BC27_RS10780

78. Ribonucleoside-Diphosphate Reductase (UDP), EC 1.17.4.1
   Reduced thioredoxin + UDP -> dUDP + H2O + Oxidized thioredoxin  (cytosol)
   Genes: BC27_RS10775 or (BC27_RS08765 and BC27_RS08770 and BC27_RS08760) or BC27_RS10780

79. ribonucleoside-triphosphate reductase (ATP), EC 1.17.4.2
   ATP + Reduced thioredoxin -> dATP + H2O + Oxidized thioredoxin  (cytosol)
   Genes: BC27_RS00780

80. ribonucleoside-triphosphate reductase (GTP), EC 1.17.4.2
   GTP + Reduced thioredoxin -> dGTP + H2O + Oxidized thioredoxin  (cytosol)
   Genes: BC27_RS00780

81. Sulfate Adenylyltransferase, EC 2.7.7.4
   ATP + H+ + sulfate -> 5-adenylyl sulfate(2-) + Diphosphate  (cytosol)
   Genes: 1081887.3.3490_9.peg or 1081887.3.3491_10.peg

82. Adenylyl-Sulfate Kinase, EC 2.7.1.25
   5-adenylyl sulfate(2-) + ATP -> ADP + H+ + Phosphoadenosine phosphosulfate  (cytosol)
   Genes: 1081887.3.3489.peg

83. Thymidine Kinase (ATP:Thymidine), EC 2.7.1.145, 2.7.1.21
   ATP + Thymidine -> ADP + dTMP + H+  (cytosol)
   Genes: (BC27_RS16530 or WP_000068079.1) or WP_001173673.1

84. UMP Kinase, EC 2.7.4.14, 2.7.4.22, 2.7.4.4
   ATP + UMP <-> ADP + UDP  (cytosol)
   Genes: (WP_001220233.1 or BC27_RS21645) or (BC27_RS01470 or WP_001301691.1 or BC27_RS03950)

85. ITPcytidine 5-phosphotransferase, EC 2.7.4.14
   Cytidine + ITP(3-) -> CMP + H+ + IDP(3-)  (cytosol)
   Genes: (WP_000125016.1 or BC27_RS19320) or (BC27_RS08150 or WP_000808390.1)

86. Nucleoside-Diphosphate Kinase (ATP:IDP), EC 2.7.4.6
   ATP + IDP(3-) <-> ADP + ITP(3-)  (cytosol)
   Genes: BC27_RS09435 or WP_000963837.1

Genes: BC27_RS00890, WP_001065705.1, BC27_RS03650, 1081887.3.698_17.peg, BC27_RS21645, WP_001220233.1, BC27_RS06895, WP_000281680.1, BC27_RS03000, BC27_RS23655, WP_001269520.1, WP_000917117.1, BC27_RS06960, 1081887.3.3489.peg, 1081887.3.5072.peg, BC27_RS12530, WP_001060244.1, BC27_RS23910, BC27_RS00885, BC27_RS06970, BC27_RS08260, WP_000207678.1, BC27_RS06305, BC27_RS11885, WP_001295424.1, BC27_RS08150, WP_000808390.1, WP_000125016.1, BC27_RS19320, WP_000567512.1, BC27_RS14445, WP_001234777.1, BC27_RS11890, BC27_RS01470, BC27_RS03950, WP_001301691.1, BC27_RS17680, WP_001256997.1, WP_000068079.1, BC27_RS16530, WP_001173673.1, BC27_RS24245, WP_000224877.1, 1081887.3.267.peg, 1081887.3.3255_17.peg, BC27_RS11095, BC27_RS24020, BC27_RS21630, BC27_RS03140, WP_001295254.1, BC27_RS22640, BC27_RS07555, BC27_RS07550, BC27_RS07545, 1081887.3.3254_19.peg, BC27_RS09435, WP_000963837.1, 1081887.3.3265_16.peg, BC27_RS21615, WP_000057080.1, BC27_RS08245, BC27_RS03940, BC27_RS10775, BC27_RS08770, BC27_RS08760, BC27_RS08765, BC27_RS10780, BC27_RS00780, 1081887.3.3490_9.peg, 1081887.3.3491_10.peg, 1081887.3.3573_20.peg, BC27_RS12105